iB21_1397 (pascalaldo/bigg_models_data): Glutamate metabolism
Organism: an organism or community that the file does not name
6 reactions and 10 genes.
The model file names no subsystems; reactions are grouped by the subsystem or pathway that their identifiers have in BiGG, VMH, KEGG or MetaCyc, so a group may be only a fragment of its pathway.

reaction | equation | compartment | EC | gene rule | PMID
glutaminase | L-Glutamine + H2O → L-Glutamate + Ammonium | periplasm | 1.4.1.13, 1.4.7.1, 3.5.1.2 | B21_02750 | -
glutamine synthetase | ATP + L-Glutamate + Ammonium → ADP + L-Glutamine + H+ + Phosphate | cytosol | 6.3.1.2 | B21_03704 or B21_01285 | -
glutaminase | L-Glutamine + H2O → L-Glutamate + Ammonium | cytosol | 1.4.1.13, 1.4.7.1, 3.5.1.2 | B21_01770 or B21_00441 or B21_01492 | -
Glutamate Decarboxylase | L-Glutamate + H+ → 4-Aminobutanoate + CO2 | cytosol | 4.1.1.15 | B21_01464 | -
glutamate dehydrogenase (NADP) | L-Glutamate + H2O + NADP+ ⇌ 2-Oxoglutarate + H+ + NADPH + Ammonium | cytosol | 1.4.1.13, 1.4.1.3, 1.4.1.4 | B21_01718 | -
glutamate synthase (NADPH) | 2-Oxoglutarate + L-Glutamine + H+ + NADPH → 2 L-Glutamate + NADP+ | cytosol | 1.4.1.13 | B21_03028 and B21_03029 | -